One subsystem of L_acidophilus_NCFM (cumbof/muODE), a genome-scale metabolic model of an organism or community that the file does not name: 8 reactions and 3 genes.

- PPi + D-fructose-6-phosphate -> Phosphate + H+ + D-fructose-1,6-bisphosphate in the cytosol. diphosphate:D-fructose-6-phosphate 1-phosphotransferase (EC 2.7.1.90), encoded by NC_006814_3_910.
- D-fructose-1,6-bisphosphate <-> Glycerone-phosphate + Glyceraldehyde3-phosphate in the cytosol. D-fructose-1,6-bisphosphate D-glyceraldehyde-3-phosphate-lyase (glycerone-phosphate-forming) (EC 4.1.2.13), encoded by NC_006814_3_1515.
- Sedoheptulose 1,7-bisphosphate <-> Glycerone-phosphate + D-Erythrose4-phosphate in the cytosol. Sedoheptulose 1,7-bisphosphate D-glyceraldehyde-3-phosphate-lyase (EC 4.1.2.13), encoded by NC_006814_3_1515.
- D-fructose-1-phosphate <-> Glycerone-phosphate + D-Glyceraldehyde in the cytosol. D-Fructose 1-phosphate D-glyceraldehyde-3-phosphate-lyase (EC 4.1.2.13), encoded by NC_006814_3_1515.
- 1,6-di-O-phosphonato-beta-D-fructofuranose <-> Glycerone-phosphate + Glyceraldehyde3-phosphate in the cytosol. beta-D-fructose-1,6-bisphosphate D-glyceraldehyde-3-phosphate-lyase (glycerone-phosphate-forming) (EC 4.1.2.13), encoded by NC_006814_3_1515.
- ribose-5-phosphate <-> D-Ribulose5-phosphate in the cytosol. D-ribose-5-phosphate aldose-ketose-isomerase (EC 5.3.1.6), encoded by NC_006814_3_561.
- alpha-D-Ribose 5-phosphate <-> D-Ribulose5-phosphate in the cytosol. D-ribose-5-phosphate aldose-ketose-isomerase (EC 5.3.1.6), encoded by NC_006814_3_561.
- PPi + 6-O-phosphonato-beta-D-fructofuranose -> Phosphate + H+ + 1,6-di-O-phosphonato-beta-D-fructofuranose in the cytosol. diphosphate:beta-D-fructose-6-phosphate 1-phosphotransferase (EC 2.7.1.90), encoded by NC_006814_3_910.

Genes: NC_006814_3_910, NC_006814_3_561, NC_006814_3_1515

Subsystem: pentose phosphate pathway (non-oxidative branch) II